SRR9220398.asm1 (Gibbons-Lab/2021_microbiome_course_data): Purine metabolism (De novo)
Organism: an organism or community that the file does not name
3 reactions and 4 genes.
The model file names no subsystems; reactions are grouped by the subsystem or pathway that their identifiers have in BiGG, VMH, KEGG or MetaCyc, so a group may be only a fragment of its pathway.

reaction | equation | compartment | EC | gene rule | PMID
PPRGL: Phosphoribosylamine---glycine ligase | ATP + Glycine + 5-Phospho-beta-D-ribosylamine <-> ADP + N1-(5-Phospho-D-ribosyl)glycinamide + H+ + Phosphate | cytosol | 6.3.4.13 | k141_620_62 | -
PRFGCL: Phosphoribosylformylglycinamidine cyclo-ligase | ATP + 2-(Formamido)-N1-(5-phospho-D-ribosyl)acetamidine -> ADP + 5-amino-1-(5-phospho-D-ribosyl)imidazole + Phosphate + H+ | cytosol | 6.3.3.1 | k141_620_65 | -
AIRC1: Phosphoribosylaminoimidazole carboxylase  ATP dependent | 5-amino-1-(5-phospho-D-ribosyl)imidazole + ATP + CO2 + H2O -> 5-amino-1-(5-phospho-D-ribosyl)imidazole-4-carboxylate + ADP + 2 H+ + Phosphate | cytosol | - | k141_620_73 and k141_620_74 | -

Genes: k141_620_73, k141_620_74, k141_620_62, k141_620_65